agita_genomic (mishakula-group/Dechloromonas_agitata_GSM): beta-(1,4)-mannan degradation
Organism: an organism or community that the file does not name
3 reactions and 2 genes.

1. D-mannose-6-phosphate aldose-ketose-isomerase, EC 5.3.1.8
   D-mannose-6-phosphate-c0 <-> D-fructose-6-phosphate  (cytosol)
   Genes: NZ_KI912532_1_2814150_2812711

2. D-mannose 6-phosphate 1,6-phosphomutase, EC 5.4.2.8, 2.7.5.7
   D-mannose-6-phosphate-c0 <-> D-Mannose1-phosphate-c0  (cytosol)
   Genes: NZ_KI912532_1_3613398_3614762

3. D-mannose-6-phosphate aldose-ketose-isomerase, EC 5.3.1.8
   D-mannose-6-phosphate-c0 <-> beta-D-Fructose 6-phosphate-c0  (cytosol)
   Genes: NZ_KI912532_1_2814150_2812711